One subsystem of AA4 (Toepfer-Lab/C7-maize-syncom), a genome-scale metabolic model of an organism or community that the file does not name: 62 reactions and 33 genes.
The model file names no subsystems; reactions are grouped by the subsystem or pathway that their identifiers have in BiGG, VMH, KEGG or MetaCyc, so a group may be only a fragment of its pathway.

reaction | equation | compartment | EC | gene rule | PMID
1,4-alpha-D-glucan transport via diffusion (extracellular to periplasm) irreversible | 1,4-alpha-D-glucan [extracellular space] → 1,4-alpha-D-glucan [periplasm] | several | 2.4.1.161 | WP_020882848.1 | -
2 5 diketo D gluconate transport via diffusion  extracellular to periplasm | 2,5-diketo-D-gluconate [extracellular space] ⇌ 2,5-diketo-D-gluconate [periplasm] | several | - | - | -
Ketogluconate transport via diffusion  extracellular to periplasm | 2-Dehydro-D-gluconate [extracellular space] ⇌ 2-Dehydro-D-gluconate [periplasm] | several | - | - | -
3-methylbutanoic acid transport via diffusion (extracellular to periplasm) | 3-Methylbutanoic acid [extracellular space] ⇌ 3-Methylbutanoic acid [periplasm] | several | - | WP_014171244.1 or WP_079231514.1 | -
P-aminobenzoyl glutamate transport via diffusion (extracellular to periplasm) | 4-aminobenzoyl-glutamate [extracellular space] ⇌ 4-aminobenzoyl-glutamate [periplasm] | several | - | WP_014168769.1 or WP_020883165.1 or WP_068794672.1 | -
4-hydroxybenzaldehyde transport via diffusion (extracellular to periplasm) | 4-Hydroxybenzaldehyde [extracellular space] ⇌ 4-Hydroxybenzaldehyde [periplasm] | several | - | WP_014171244.1 or WP_079231514.1 | -
4-Hydroxybenzoate transport (extracellular) | 4-Hydroxybenzoate [extracellular space] ⇌ 4-Hydroxybenzoate [periplasm] | several | - | WP_014171244.1 or WP_079231514.1 | -
N-acetylneuraminate transport via diffusion (extracellular to periplasm) | N-Acetylneuraminate [extracellular space] ⇌ N-Acetylneuraminate [periplasm] | several | - | WP_020883165.1 or WP_032677564.1 or WP_050736580.1 | -
Adenosine transport via diffusion (extracellular to periplasm) | Adenosine [extracellular space] ⇌ Adenosine [periplasm] | several | - | WP_025204975.1 | -
Ai2 transport, outer membrane | (2R,4S)-2-methyl-2,3,3,4-tetrahydroxytetrahydrofuran [extracellular space] ⇌ (2R,4S)-2-methyl-2,3,3,4-tetrahydroxytetrahydrofuran [periplasm] | several | - | WP_014168769.1 or WP_020883165.1 or WP_068794672.1 | -
Ampicilin transport  extracellular | Ampicillin [extracellular space] ⇌ Ampicillin [periplasm] | several | - | - | -
Arsenate transporter (extracellular to periplasm) | Arsenate [extracellular space] ⇌ Arsenate [periplasm] | several | - | WP_014171244.1 or WP_079231514.1 | -
Butanediol transporter  external | R R 2 3 Butanediol [extracellular space] ⇌ R R 2 3 Butanediol [periplasm] | several | - | - | -
Benzoate transport via diffusion (extracellular to periplasm) | Benzoate [extracellular space] ⇌ Benzoate [periplasm] | several | - | WP_014171244.1 or WP_079231514.1 | -
Chloramphenicol transport via TolC system | Chloramphenicol [periplasm] + H+ [periplasm] → Chloramphenicol [extracellular space] + H+ [cytosol] | several | - | (WP_010436044.1 and WP_025202923.1 and WP_068795052.1) or (WP_014168904.1 and WP_020883637.1 and WP_020885186.1) or (WP_014171108.1 and WP_020883637.1 and WP_020885186.1) or (WP_032679304.1 and WP_079231542.1 and WP_079231543.1) | -
Cupper transport via ton system  extracellular | Copper [extracellular space] + H+ [periplasm] → Copper [periplasm] + H+ [cytosol] | several | - | WP_014169184.1 and WP_014169185.1 | -
Deoxyadenosine transport via diffusion (extracellular to periplasm) | Deoxyadenosine [extracellular space] ⇌ Deoxyadenosine [periplasm] | several | - | WP_025204975.1 | -
Deoxycytidine transport via diffusion (extracellular to periplasm) | Deoxycytidine [extracellular space] ⇌ Deoxycytidine [periplasm] | several | - | WP_025204975.1 | -
Fatty acid (dodecanoate) transport via facilitated irreversible diffusion (extracellular to periplasm) | Dodecanoate (n-C12:0) [extracellular space] → Dodecanoate (n-C12:0) [periplasm] | several | - | WP_020883109.1 | -
D lysine transport via diffusion  extracellular to periplasm | D-Lysine [extracellular space] ⇌ D-Lysine [periplasm] | several | - | WP_020883713.1 | -
Doxorubicin transport via TolC system | Doxorubicin [periplasm] + H+ [periplasm] → Doxorubicin [extracellular space] + H+ [cytosol] | several | - | (WP_014168904.1 and WP_020883637.1 and WP_020885186.1) or (WP_014171108.1 and WP_020883637.1 and WP_020885186.1) | -
Deoxyuridine transport via diffusion (extracellular to periplasm) | Deoxyuridine [extracellular space] ⇌ Deoxyuridine [periplasm] | several | - | WP_025204975.1 | -
FAD transport, outer membrane | Flavin adenine dinucleotide oxidized [periplasm] ⇌ Flavin adenine dinucleotide oxidized [extracellular space] | several | - | WP_014168769.1 or WP_020883165.1 or WP_068794672.1 | -
Ferric-dicitrate transport via ton system (extracellular) | Fe(III)dicitrate [extracellular space] + H+ [periplasm] → Fe(III)dicitrate [periplasm] + H+ [cytosol] | several | - | (WP_014169184.1 and WP_014169185.1) or (WP_014169184.1 and WP_049022990.1) or (WP_014171610.1 and WP_014171611.1) or (WP_014169184.1 and WP_014169185.1 and WP_079230993.1) | -
Ferric 2,3-dihydroxybenzoylserine transport via ton system (extracellular) | Ferric 2,3-dihydroxybenzoylserine [extracellular space] + H+ [periplasm] → Ferric 2,3-dihydroxybenzoylserine [periplasm] + H+ [cytosol] | several | - | WP_014169184.1 or (WP_014171610.1 and WP_014171611.1) or (WP_014171610.1 and WP_014171611.1 and WP_025203933.1) or (WP_014171610.1 and WP_014171611.1 and WP_050737104.1) or (WP_014171610.1 and WP_014171611.1 and WP_025203933.1 and WP_050737104.1) | -
Fe-enterobactin transport via ton system (extracellular) | Fe-enterobactin [extracellular space] + H+ [periplasm] → Fe-enterobactin [periplasm] + H+ [cytosol] | several | - | WP_014169184.1 or (WP_014169184.1 and WP_014169185.1) or (WP_014171610.1 and WP_014171611.1 and WP_047357082.1) or (WP_014171610.1 and WP_014171611.1 and WP_025203933.1 and WP_047357082.1) | -
Ferroxamine transport via ton system (extracellular) | Generic ferrioxamine-Fe-III [extracellular space] + H+ [periplasm] → Generic ferrioxamine-Fe-III [periplasm] + H+ [cytosol] | several | - | WP_014169184.1 or (WP_014169184.1 and WP_014169185.1 and WP_079230860.1) or (WP_014171610.1 and WP_014171611.1 and WP_079230860.1) or (WP_014171610.1 and WP_014171611.1 and WP_079231398.1) or (WP_014171610.1 and WP_014171611.1 and WP_025203933.1 and WP_079230860.1) | -
FMN transport, outer membrane | FMN C17H19N4O9P [periplasm] ⇌ FMN C17H19N4O9P [extracellular space] | several | - | WP_014168769.1 or WP_020883165.1 or WP_068794672.1 | -
Fusidic acid transport via TolC system | Fusidic acid [periplasm] + H+ [periplasm] → Fusidic acid [extracellular space] + H+ [cytosol] | several | - | (WP_014168904.1 and WP_020883637.1 and WP_020885186.1) or (WP_014171108.1 and WP_020883637.1 and WP_020885186.1) | -
L Glycinylglycine transport via diffusion  extracellular to periplasm | Glycylglycine [extracellular space] ⇌ Glycylglycine [periplasm] | several | - | - | -
Guanine transport via diffusion (extracellular to periplasm) | Guanine [extracellular space] ⇌ Guanine [periplasm] | several | - | WP_014171244.1 or WP_025204975.1 or WP_079231514.1 | -
Bicarbonate transport via diffusion (extracellular to periplasm) | Bicarbonate [extracellular space] ⇌ Bicarbonate [periplasm] | several | - | - | -
Hexadecanoate transport via facilitated irreversible diffusion (extracellular to periplasm) | Hexadecanoate (n-C16:0) [extracellular space] → Hexadecanoate (n-C16:0) [periplasm] | several | - | WP_020883109.1 | -
Hexadecenoate transport via facilitated irreversible diffusion (extracellular to periplasm) | Hexadecenoate (n-C16:1) [extracellular space] → Hexadecenoate (n-C16:1) [periplasm] | several | - | WP_020883109.1 | -
4-hydroxyphenylacetate transport via diffusion (extracellular to periplasm) | 4-Hydroxyphenylacetate [extracellular space] ⇌ 4-Hydroxyphenylacetate [periplasm] | several | - | WP_014168769.1 or WP_020883165.1 or WP_068794672.1 | -
Indole 3 acetate transport  exterior | Indole 3 acetate [periplasm] ⇌ Indole 3 acetate [extracellular space] | several | - | - | -
Inosine transport via diffusion (extracellular to periplasm) | Inosine [extracellular space] ⇌ Inosine [periplasm] | several | - | WP_025204975.1 | -
L-cysteate transport via ABC system  (extracellular to periplasm) | L-Cysteate [extracellular space] ⇌ L-Cysteate [periplasm] | several | - | WP_014171244.1 or WP_079231514.1 | -
Maltohexaose transport via diffusion (extracellular to periplasm) irreversible | Maltohexaose [extracellular space] → Maltohexaose [periplasm] | several | - | WP_020882848.1 | -
MaltopentaoseMaltotriose transport via diffusion (extracellular to periplasm) irreversible | Maltopentaose [extracellular space] → Maltopentaose [periplasm] | several | - | WP_020882848.1 | -
Maltotriose transport via diffusion (extracellular to periplasm) irreversible | Maltotriose [extracellular space] → Maltotriose [periplasm] | several | - | WP_020882848.1 | -
MaltotetraoseMaltotriose transport via diffusion (extracellular to periplasm) irreversible | Maltotetraose [extracellular space] → Maltotetraose [periplasm] | several | - | WP_020882848.1 | -
MaltoseMaltotriose transport via diffusion (extracellular to periplasm) irreversible | Maltose [extracellular space] → Maltose [periplasm] | several | - | WP_020882848.1 | -
1-O-methyl-Beta-D-glucuronate via diffusion (extracellular) | 1-O-methyl-Beta-D-glucuronate [extracellular space] ⇌ 1-O-methyl-Beta-D-glucuronate [periplasm] | several | - | WP_014168769.1 or WP_020883165.1 or WP_068794672.1 | -
M xylene  outer membrane porin transport | M-Xylene [extracellular space] ⇌ M-Xylene [periplasm] | several | - | - | -
Octadecanoate transport via facilitated irreversible diffusion (extracellular to periplasm) | Octadecanoate (n-C18:0) [extracellular space] → Octadecanoate (n-C18:0) [periplasm] | several | - | WP_020883109.1 | -
Octadecenoate (n-C18:1) transport via facilitated irreversible diffusion (extracellular to periplasm) | Octadecenoate (n-C18:1) [extracellular space] → Octadecenoate (n-C18:1) [periplasm] | several | - | WP_020883109.1 | -
Oxalate:Formate antiporter (extracellular to periplasm) | Oxalate [extracellular space] ⇌ Oxalate [periplasm] | several | - | WP_014171244.1 or WP_079231514.1 | -
Heme ton dependend transport system  extracellular to periplasm | H+ [periplasm] + Protoheme [extracellular space] → H+ [cytosol] + Protoheme [periplasm] | several | - | WP_014169184.1 and WP_014169185.1 and WP_079231135.1 | -
P xylene  outer membrane porin transport | P-methyltoluene [extracellular space] ⇌ P-methyltoluene [periplasm] | several | - | - | -
R 3 Hydroxy acid transport diffusion C121d6  extracellular to periplasm | 3 Hydroxydodecanoic 6 en acid [periplasm] ⇌ 3 Hydroxydodecanoic 6 en acid [extracellular space] | several | - | - | -
Salmochelin S4 Fe III transport via ton system extracellular | H+ [periplasm] + Salmochelin-S4-Fe-III [extracellular space] → H+ [cytosol] + Salmochelin-S4-Fe-III [periplasm] | several | - | (WP_014171610.1 and WP_014171611.1) or (WP_014171610.1 and WP_014171611.1 and WP_025203933.1) or (WP_014171610.1 and WP_014171611.1 and WP_047357082.1) or (WP_014171610.1 and WP_014171611.1 and WP_050737104.1) or (WP_014171610.1 and WP_014171611.1 and WP_025203933.1 and WP_047357082.1) or (WP_014171610.1 and WP_014171611.1 and WP_025203933.1 and WP_050737104.1) | -
Siroheme ton dependend transport system  extracellular to periplasm | H+ [periplasm] + Siroheme [extracellular space] → H+ [cytosol] + Siroheme [periplasm] | several | - | WP_014169184.1 and WP_014169185.1 and WP_079231135.1 | -
Trinitrotoluene transport via diffusion  extracellular to periplasm  irreversible | 2 4 6 Trinitrotoluene [extracellular space] → 2 4 6 Trinitrotoluene [periplasm] | several | - | - | -
Toluene  outer membrane porin transport | Toluene [extracellular space] ⇌ Toluene [periplasm] | several | - | WP_014171244.1 or WP_079231514.1 | -
Tetradecanoate transport via facilitated irreversible diffusion (extracellular to periplasm) | Tetradecanoate (n-C14:0) [extracellular space] → Tetradecanoate (n-C14:0) [periplasm] | several | - | WP_020883109.1 | -
Tetradecenoate transport via facilitated irreversible diffusion (extracellular to periplasm) | Tetradecenoate (n-C14:1) [extracellular space] → Tetradecenoate (n-C14:1) [periplasm] | several | - | WP_020883109.1 | -
Tetracycline transport via TolC system | H+ [periplasm] + Tetracycline [periplasm] → H+ [cytosol] + Tetracycline [extracellular space] | several | - | (WP_010436044.1 and WP_025202923.1 and WP_068795052.1) or (WP_014168904.1 and WP_020883637.1 and WP_020885186.1) or (WP_014171108.1 and WP_020883637.1 and WP_020885186.1) or (WP_032679304.1 and WP_079231542.1 and WP_079231543.1) | -
Uridine transport via diffusion (extracellular to periplasm) | Uridine [extracellular space] ⇌ Uridine [periplasm] | several | - | WP_025204975.1 | -
Vanillate transport via diffusion  extracellular to periplasm | Vanillate [extracellular space] ⇌ Vanillate [periplasm] | several | - | - | -
Novobiocin transport via diffusion (extracellular to periplasm) | Novobiocin [extracellular space] ⇌ Novobiocin [periplasm] | several | - | none (spontaneous) | -
Novobiocin transport via TolC system | H+ [periplasm] + Novobiocin [periplasm] → H+ [cytosol] + Novobiocin [extracellular space] | several | - | (WP_014168904.1 and WP_020883637.1 and WP_020885186.1) or (WP_014171108.1 and WP_020883637.1 and WP_020885186.1) | -

Genes: WP_020882848.1, WP_014171244.1, WP_079231514.1, WP_014168769.1, WP_020883165.1, WP_068794672.1, WP_032677564.1, WP_050736580.1, WP_025204975.1, WP_010436044.1, WP_025202923.1, WP_068795052.1, WP_014168904.1, WP_020883637.1, WP_020885186.1, WP_014171108.1, WP_032679304.1, WP_079231542.1, WP_079231543.1, WP_014169184.1, WP_014169185.1, WP_020883109.1, WP_020883713.1, WP_049022990.1, WP_014171610.1, WP_014171611.1, WP_079230993.1, WP_025203933.1, WP_050737104.1, WP_047357082.1, WP_079230860.1, WP_079231398.1, WP_079231135.1

Subsystem: Transport, Outer Membrane